One subsystem of Clostridium acetobutylicum ATCC 824 SEED model (ModelSEED/ProjectNotebooks), a genome-scale metabolic model of Clostridium acetobutylicum ATCC 824: 24 reactions and 18 genes.

1. O-Acetyl-L-homoserine acetate-lyase (adding methanethiol), EC 2.5.1.49
   H2S2O3 + O-Acetyl-L-homoserine + trdrd ⇌ Acetate + Sulfite + Homocysteine + trdox  (cytosol)
   Genes: peg.276 or peg.2916

2. O-Acetyl-L-homoserine succinate-lyase (adding cysteine), EC 2.5.1.49
   L-Cysteine + O-Acetyl-L-homoserine ⇌ Acetate + H+ + Cystathionine  (cytosol)
   Genes: peg.559

3. cysteine synthase (Thiosulfate), EC 4.2.99.8
   H2S2O3 + O-Acetyl-L-serine + trdrd ⇌ Acetate + Sulfite + L-Cysteine + trdox  (cytosol)
   Genes: peg.2381

4. O-Succinyl-L-homoserine succinate-lyase (adding cysteine), EC 2.5.1.48
   Succinate + H+ + Cystathionine ⇌ L-Cysteine + O-Succinyl-L-homoserine  (cytosol)
   Genes: peg.559

5. L-Cysteine L-homocysteine-lyase (deaminating), EC 4.4.1.1
   H2O + L-Cysteine → NH3 + Pyruvate + H2S  (cytosol)
   Genes: peg.1095 or peg.560

6. O-Acetyl-L-homoserine acetate-lyase (adding methanethiol), EC 2.5.1.49
   H2S + O-Acetyl-L-homoserine → Acetate + H+ + Homocysteine  (cytosol)
   Genes: peg.276 or peg.2916

7. 5-Methyltetrahydrofolate:L-homocysteine S-methyltransferase, EC 2.1.1.13
   Homocysteine + 5-Methyltetrahydrofolate ⇌ L-Methionine + Tetrahydrofolate  (cytosol)
   Genes: peg.745

8. ATP:L-methione S-adenosyltransferase, EC 2.5.1.6
   H2O + ATP + L-Methionine → Phosphate + PPi + S-Adenosyl-L-methionine  (cytosol)
   Genes: peg.2988

9. S-Adenosyl-L-methionine:L-homocysteine S-methyltransferase, EC 2.1.1.10
   S-Adenosyl-L-methionine + Homocysteine → S-Adenosyl-homocysteine + L-Methionine + H+  (cytosol)
   Genes: peg.3469

10. S-Adenosyl-L-homocysteine homocysteinylribohydrolase, EC 3.2.2.9
   H2O + S-Adenosyl-homocysteine ⇌ Adenine + S-Ribosylhomocysteine  (cytosol)
   Genes: peg.2264

11. S-(5-deoxy-D-ribos-5-yl)-L-homocysteine homocysteine-lyase, EC 4.4.1.21
   S-Ribosylhomocysteine ⇌ Homocysteine + 4-5-dihydroxy-2-3-pentanedione  (cytosol)
   Genes: peg.3073

12. L-Serine hydro-lyase (adding homocysteine), EC 4.2.1.22
   L-Serine + Homocysteine ⇌ H2O + Cystathionine  (cytosol)
   Genes: peg.1096

13. L-Cystathionine Lysteine-lyase (deaminating), EC 4.4.1.1
   H2O + Cystathionine → NH3 + L-Cysteine + 2-Oxobutyrate  (cytosol)
   Genes: peg.1095

14. Cystathionine L-homocysteine-lyase (deaminating), EC 4.4.1.8
   H2O + Cystathionine → NH3 + Pyruvate + Homocysteine  (cytosol)
   Genes: peg.560

15. O-Succinyl-L-homoserine succinate-lyase (adding cysteine), EC 2.5.1.48
   H2S + O-Succinyl-L-homoserine ⇌ Succinate + H+ + Homocysteine  (cytosol)
   Genes: peg.276 or peg.2916

16. S-Adenosyl-L-methionine:DNA (cytosine-5-)-methyltransferase, EC 2.1.1.37
   S-Adenosyl-L-methionine + DNA cytosine → S-Adenosyl-homocysteine + H+ + DNA 5-methylcytosine  (cytosol)
   Genes: peg.1094

17. O3-Acetyl-L-serine acetate-lyase (adding hydrogen sulfide), EC 2.5.1.47
   H2S + O-Acetyl-L-serine → Acetate + H+ + L-Cysteine  (cytosol)
   Genes: peg.2381

18. O-Succinyl-L-homoserine succinate-lyase (adding cysteine), EC 2.5.1.48
   H2O + O-Succinyl-L-homoserine → NH3 + Succinate + H+ + 2-Oxobutyrate  (cytosol)
   Genes: peg.559

19. 5-methyltetrahydrofolate:NAD+ oxidoreductase, EC 1.5.1.20
   NAD + 5-Methyltetrahydrofolate ⇌ NADH + H+ + 5-10-Methylenetetrahydrofolate  (cytosol)
   Genes: peg.461

20. 5-methyltetrahydrofolate:NADP+ oxidoreductase, EC 1.5.1.20
   NADP + 5-Methyltetrahydrofolate ⇌ NADPH + H+ + 5-10-Methylenetetrahydrofolate  (cytosol)
   Genes: peg.461

21. L-Homoserine:NADP+ oxidoreductase, EC 1.1.1.3
   NADP + L-Homoserine ⇌ NADPH + H+ + L-Aspartate4-semialdehyde  (cytosol)
   Genes: peg.1163

22. serine O-acetyltransferase, EC 2.3.1.30
   Acetyl-CoA + L-Serine → CoA + O-Acetyl-L-serine  (cytosol)
   Genes: peg.853

23. ATP:L-homoserine O-phosphotransferase, EC 2.7.1.39
   ATP + L-Homoserine ⇌ ADP + O-Phospho-L-homoserine  (cytosol)
   Genes: peg.1396

24. Succinyl-CoA:L-homoserine O-succinyltransferase, EC 2.3.1.46
   Succinyl-CoA + L-Homoserine → CoA + O-Succinyl-L-homoserine  (cytosol)
   Genes: peg.1979

Genes: peg.276, peg.2916, peg.461, peg.745, peg.1163, peg.559, peg.853, peg.3469, peg.1095, peg.2381, peg.1396, peg.560, peg.2264, peg.3073, peg.2988, peg.1979, peg.1094, peg.1096

Subsystem: Methionine Biosynthesis